Alanine, aspartate and glutamate metabolism in Toxoplasma gondii ME49
Subsystem of model_tgondii_dss (BioSystemsUM/merlinv4_paper), a genome-scale metabolic model of Toxoplasma gondii ME49. It holds 17 reactions and 19 genes.

1. 2-Oxosuccinamate + H2O <=> Oxaloacetate + Ammonia (R00348__in), EC 3.5.1.3
   H2O + 2-Oxosuccinamate <-> Ammonia + Oxaloacetate  (inside)
   Genes: TGME49_265860

2. L-Aspartate + 2-Oxoglutarate <=> Oxaloacetate + L-Glutamate (R00355__in), EC 2.6.1.1
   L-Aspartate + 2-Oxoglutarate <-> L-Glutamate + Oxaloacetate  (inside)
   Genes: TGME49_248600

3. L-Glutamate + NAD+ + H2O <=> 2-Oxoglutarate + Ammonia + NADH + H+ (R00243__in), EC 1.4.1.2, 1.4.1.3, 1.4.1.14
   H2O + L-Glutamate + NAD+ <-> H+ + Ammonia + NADH + 2-Oxoglutarate  (inside)
   Genes: TGME49_249390

4. L-Glutamate + NADP+ + H2O <=> 2-Oxoglutarate + Ammonia + NADPH + H+ (R00248__in), EC 1.4.1.4, 1.4.1.3, 1.4.1.13
   H2O + L-Glutamate + NADP+ <-> H+ + Ammonia + NADPH + 2-Oxoglutarate  (inside)
   Genes: TGME49_293180

5. L-Alanine + 2-Oxoglutarate <=> Pyruvate + L-Glutamate (R00258__in), EC 2.6.1.2
   L-Alanine + 2-Oxoglutarate <-> L-Glutamate + Pyruvate  (inside)
   Genes: TGME49_264030

6. L-Alanine + NAD+ + H2O <=> Pyruvate + Ammonia + NADH + H+ (R00396__in), EC 1.4.1.1
   H2O + NAD+ + L-Alanine <-> H+ + Ammonia + NADH + Pyruvate  (inside)
   Genes: TGME49_203500 or TGME49_315260

7. L-Alanine + Glyoxylate <=> Pyruvate + Glycine (R00369__in), EC 2.6.1.44
   Glyoxylate + L-Alanine <-> Glycine + Pyruvate  (inside)
   Genes: TGME49_264030 or TGME49_239530

8. ATP + L-Aspartate + L-Glutamine + H2O <=> AMP + Diphosphate + L-Asparagine + L-Glutamate (R00578__in), EC 6.3.5.4
   H2O + L-Aspartate + ATP + L-Glutamine <-> Diphosphate + L-Glutamate + L-Asparagine + AMP  (inside)
   Genes: TGME49_253430

9. L-Glutamine + H2O <=> L-Glutamate + Ammonia (R00256__in), EC 4.3.3.6, 6.3.5.13, 1.4.1.14, 1.4.1.13, 3.5.1.2, 4.3.2.10, 6.3.4.2, 1.4.7.1, 3.5.1.38, 6.3.5.2, 6.3.5.5, 6.3.5.4
   H2O + L-Glutamine <-> L-Glutamate + Ammonia  (inside)
   Genes: TGME49_299210 or TGME49_281490 or TGME49_237140 or TGME49_253430 or TGME49_281490 or TGME49_230450

10. L-Glutamine + D-Fructose 6-phosphate <=> L-Glutamate + D-Glucosamine 6-phosphate (R00768__in), EC 2.6.1.16
   D-Fructose 6-phosphate + L-Glutamine <-> L-Glutamate + D-Glucosamine 6-phosphate  (inside)
   Genes: TGME49_231350

11. ATP + L-Glutamate + Ammonia <=> ADP + Orthophosphate + L-Glutamine (R00253__in), EC 6.3.1.2
   L-Glutamate + Ammonia + ATP <-> ADP + Orthophosphate + L-Glutamine  (inside)
   Genes: TGME49_273490

12. ATP + L-Aspartate + Ammonia <=> AMP + Diphosphate + L-Asparagine (R00483__in), EC 6.3.1.1, 6.3.5.4
   L-Aspartate + Ammonia + ATP <-> Diphosphate + L-Asparagine + AMP  (inside)
   Genes: TGME49_253430

13. L-Asparagine + H2O <=> L-Aspartate + Ammonia (R00485__in), EC 3.5.5.4, 3.5.1.1, 3.5.1.38
   H2O + L-Asparagine <-> L-Aspartate + Ammonia  (inside)
   Genes: TGME49_288740

14. Carbamoyl phosphate + L-Aspartate <=> Orthophosphate + N-Carbamoyl-L-aspartate (R01397__in), EC 2.1.3.2
   L-Aspartate + Carbamoyl phosphate <-> N-Carbamoyl-L-aspartate + Orthophosphate  (inside)
   Genes: TGME49_215260

15. GTP + IMP + L-Aspartate <=> GDP + Orthophosphate + N6-(1,2-Dicarboxyethyl)-AMP (R01135__in), EC 6.3.4.4
   L-Aspartate + GTP + IMP <-> N6-(1,2-Dicarboxyethyl)-AMP + GDP + Orthophosphate  (inside)
   Genes: TGME49_279450

16. N6-(1,2-Dicarboxyethyl)-AMP <=> Fumarate + AMP (R01083__in), EC 4.3.2.2
   N6-(1,2-Dicarboxyethyl)-AMP <-> AMP + Fumarate  (inside)
   Genes: TGME49_263190

17. 2-Oxoglutaramate + H2O <=> 2-Oxoglutarate + Ammonia (R00269__in), EC 3.5.1.3, 3.5.1.111
   H2O + 2-Oxoglutaramate <-> Ammonia + 2-Oxoglutarate  (inside)
   Genes: TGME49_265860